Cardiolipin Biosynthesis CL(a-13:0/a-13:0/i-21:0/i-19:0) (SMP0043926, PW044830)

Organism: Homo sapiens
Category: Disease

Description
Cardiolipin (CL) is an important component of the inner mitochondrial membrane where it constitutes about 20% of the total lipid composition. It is essential for the optimal function of numerous enzymes that are involved in mitochondrial energy metabolism. (Wikipedia) Cardiolipin biosynthesis occurs mainly in the mitochondria, but there also exists an alternative synthesis route for CDP-diacylglycerol that takes place in the endoplasmic reticulum. This second route may supplement this pathway. All membrane-localized enzymes are coloured dark green in the image. First, dihydroxyacetone phosphate (or glycerone phosphate) from glycolysis is used by the cytosolic enzyme glycerol-3-phosphate dehydrogenase [NAD(+)] to synthesize sn-glycerol 3-phosphate. Second, the mitochondrial outer membrane enzyme glycerol-3-phosphate acyltransferase esterifies an acyl-group to the sn-1 position of sn-glycerol 3-phosphate to form 1-acyl-sn-glycerol 3-phosphate (lysophosphatidic acid or LPA). Third, the enzyme 1-acyl-sn-glycerol-3-phosphate acyltransferase converts LPA into phosphatidic acid (PA or 1,2-diacyl-sn-glycerol 3-phosphate) by esterifying an acyl-group to the sn-2 position of the glycerol backbone. PA is then transferred to the inner mitochondrial membrane to continue cardiolipin synthesis. Fourth, magnesium-dependent phosphatidate cytidylyltransferase catalyzes the conversion of PA into CDP-diacylglycerol. Fifth, CDP-diacylglycerol--glycerol-3-phosphate 3-phosphatidyltransferase synthesizes phosphatidylglycerophosphate (PGP). Sixth, phosphatidylglycerophosphatase and protein-tyrosine phosphatase dephosphorylates PGP to form phosphatidylglycerol (PG). Last, cardiolipin synthase catalyzes the synthesis of cardiolipin by transferring a phosphatidyl group from a second CDP-diacylglycerol to PG. It requires a divalent metal cation cofactor. Newly synthesized cardiolipins undergo remodeling, a process carried out by the enzyme tafazzin. A mutated tafazzin gene disrupts this post-synthetic remodeling and causes Barth syndrome (BTHS), an X-linked human disease (PMID: 16973164). BTHS patients seem to lack acyl specificity and consequently, many potential cardiolipin species can exist (PMID: 16226238).

Proteins
Phosphatidate cytidylyltransferase 2 (CDS2, O95674); Cardiolipin synthase (CRLS1, Q9UJA2); CDP-diacylglycerol--glycerol-3-phosphate 3-phosphatidyltransferase, mitochondrial (PGS1, Q32NB8); Glycerol-3-phosphate acyltransferase 1, mitochondrial (GPAM, Q9HCL2); Glycerol-3-phosphate dehydrogenase [NAD(+)], cytoplasmic (GPD1, P21695); Phosphatidylglycerophosphatase and protein-tyrosine phosphatase 1 (PTPMT1, Q8WUK0); 1-acyl-sn-glycerol-3-phosphate acyltransferase epsilon (AGPAT5, Q9NUQ2)

Metabolites
Anteisotridecanoyl-CoA; CDP-DG(a-13:0/a-13:0); CDP-DG(i-21:0/i-19:0); CL(a-13:0/a-13:0/i-21:0/i-19:0); Coenzyme A; Cytidine monophosphate; Cytidine triphosphate; Dihydroxyacetone phosphate; Glycerol 3-phosphate; Hydrogen Ion; LPA(a-13:0/0:0); NAD; NADH; PA(a-13:0/a-13:0); PG(a-13:0/a-13:0); PGP(a-13:0/a-13:0); Phosphate; Pyrophosphate; Water

Reactions and transport
1. NADH + Dihydroxyacetone phosphate + Hydrogen Ion => NAD + Glycerol 3-phosphate; catalyst: Glycerol-3-phosphate dehydrogenase [NAD(+)], cytoplasmic (GPD1)
2. Anteisotridecanoyl-CoA + Glycerol 3-phosphate => Coenzyme A + LPA(a-13:0/0:0); catalyst: Glycerol-3-phosphate acyltransferase 1, mitochondrial (GPAM)
3. Anteisotridecanoyl-CoA + LPA(a-13:0/0:0) => Coenzyme A + PA(a-13:0/a-13:0); catalyst: 1-acyl-sn-glycerol-3-phosphate acyltransferase epsilon (AGPAT5)
4. Cytidine triphosphate + PA(a-13:0/a-13:0) => CDP-DG(a-13:0/a-13:0) + Pyrophosphate; catalyst: Phosphatidate cytidylyltransferase 2 (CDS2); EC 2.7.7.41
5. CDP-DG(a-13:0/a-13:0) + Glycerol 3-phosphate => Cytidine monophosphate + PGP(a-13:0/a-13:0); catalyst: CDP-diacylglycerol--glycerol-3-phosphate 3-phosphatidyltransferase, mitochondrial (PGS1); EC 2.7.8.5
6. Water + PGP(a-13:0/a-13:0) => Phosphate + PG(a-13:0/a-13:0); catalyst: Phosphatidylglycerophosphatase and protein-tyrosine phosphatase 1 (PTPMT1)
7. PG(a-13:0/a-13:0) + CDP-DG(i-21:0/i-19:0) => Cytidine monophosphate + CL(a-13:0/a-13:0/i-21:0/i-19:0); catalyst: Cardiolipin synthase (CRLS1)

Linked pathways
Glycolysis via Dihydroxyacetone phosphate

References
PMID 16678169, PMID 21173190, PMID 22409430, PMID 18238778, PMID 16460752, PMID 24549054, PMID 7772607, PMID 14702039, PMID 17974005